Ubiquinone and other terpenoid-quinone biosynthesis in Escherichia coli PA15
Subsystem of AGORA2 Escherichia coli PA15, a genome-scale metabolic model of Escherichia coli PA15, version 2.01. It holds 27 reactions and 17 genes.

1. oxidoreductase (2OMMBOX), EC 1.14.13.-
   2-Octaprenyl-3-methyl-6-methoxy-1,4-benzoquinone + NADPH + O2 → H2O + NADP+ + 2-Octaprenyl-3-methyl-5-hydroxy-6-methoxy-1,4-benzoquinone  (cytosol)
   Genes: 1005496.3.921_16.peg

2. 3-demethylubiquinone-9 3-o-methyltransferase (DMQMT2), EC 2.1.1.64
   S-Adenosyl-L-methionine + 2-Octaprenyl-3-methyl-5-hydroxy-6-methoxy-1,4-benzoquinone ⇌ S-Adenosyl-L-homocysteine + Ubiquinone-8  (cytosol)
   Genes: 1005496.3.3146_11.peg or 1005496.3.3146_11.peg

3. S-adenosylmethione,2-demthylmenaquinone methyltransferase (menaquinone 7) (AMMQT72)
   S-Adenosyl-L-homocysteine + Menaquinol 7 + NADP+ → 2-Demethylmenaquinone 7 + S-Adenosyl-L-methionine + NADPH  (cytosol)

4. 1,4-dihydroxy-2-naphthoate polyprenyltransferase (DHNAOT7), EC 2.5.1.74
   2-Demethylmenaquinone 7 + CO2 + NADH + Diphosphate → 1,4-Dihydroxy-2-naphthoate + all-trans-Heptaprenyl diphosphate + NAD+  (cytosol)

5. 1,4-dihydroxy-2-naphthoate octaprenyltransferase (DHNAOT)
   1,4-Dihydroxy-2-naphthoate + all-trans-Octaprenyl diphosphate → 2-Demethylmenaquinone 8 + CO2 + H+ + Diphosphate  (cytosol)
   Genes: 1005496.3.5001.peg

6. S-adenosylmethione:2-demthylmenaquinone methyltransferase (menaquinone 8) (AMMQT8r)
   2-Demethylmenaquinone 8 + S-Adenosyl-L-methionine ⇌ S-Adenosyl-L-homocysteine + H+ + Menaquinone 8  (cytosol)
   Genes: 1005496.3.4897.peg

7. 1,4-dihydroxy-2-naphthoate octaprenyltransferase (DHNAOT4), EC 2.5.1.74
   1,4-Dihydroxy-2-naphthoate + H+ + all-trans-Octaprenyl diphosphate → 2-Demethylmenaquinol 8 + CO2 + Diphosphate  (cytosol)

8. S-adenosylmethione:2-demthylmenaquinole methyltransferase (menaquinone 8) (AMMQLT8), EC 2.1.1.163
   2-Demethylmenaquinol 8 + S-Adenosyl-L-methionine → S-Adenosyl-L-homocysteine + H+ + Menaquinol 8  (cytosol)

9. 3-Dimethylubiquinonol 3-methyltransferase (DMQMT), EC 2.1.1.64
   2-Octaprenyl-3-methyl-5-hydroxy-6-methoxy-1,4-benzoquinol + S-Adenosyl-L-methionine → S-Adenosyl-L-homocysteine + H+ + Ubiquinol-8  (cytosol)

10. 2-octaprenyl-6-hydroxyphenol methylase (OHPHM), EC 2.1.1.222, 2.1.1.64
   2-Octaprenyl-6-hydroxyphenol + S-Adenosyl-L-methionine → 2-Octaprenyl-6-methoxyphenol + S-Adenosyl-L-homocysteine + H+  (cytosol)
   Genes: 1005496.3.3146_11.peg or 1005496.3.3146_11.peg

11. 2-octaprenyl-6-methoxyphenol hydroxylase (2OMPHH), EC 1.14.13.-
   2-Octaprenyl-6-methoxyphenol + O2 → 2-Octaprenyl-6-methoxy-1,4-benzoquinone + H2O  (cytosol)
   Genes: 1005496.3.3887.peg

12. 2-octaprenyl-6-methoxyphenol hydroxylase (anaerobic) (OMPHHX3), EC 1.14.13.-
   2-Octaprenyl-6-methoxyphenol + 2 ATP + 3 H2O + NAD+ → 2-Octaprenyl-6-methoxy-1,4-benzoquinol + 2 ADP + 3 H+ + NADH + 2 phosphate  (cytosol)

13. 2-Octaprenyl-6-methoxy-benzoquinol methylase (OMBZLM), EC 2.1.1.201
   2-Octaprenyl-6-methoxy-1,4-benzoquinol + S-Adenosyl-L-methionine → 2-Octaprenyl-3-methyl-6-methoxy- 1,4-benzoquinol + S-Adenosyl-L-homocysteine + H+  (cytosol)

14. 2-Octaprenyl-3-methyl-6-methoxy-1,4-benzoquinol hydroxylase (anaerobic) (OMMBLHX3), EC 1.14.13.-
   2-Octaprenyl-3-methyl-6-methoxy- 1,4-benzoquinol + 2 ATP + 3 H2O + NAD+ → 2-Octaprenyl-3-methyl-5-hydroxy-6-methoxy-1,4-benzoquinol + 2 ADP + 3 H+ + NADH + 2 phosphate  (cytosol)

15. Chorismate pyruvate lyase (CHRPL), EC 4.1.3.40
   chorismate → 4-hydroxybenzoate + Pyruvate  (cytosol)
   Genes: 1005496.3.5113_1.peg

16. Hydroxybenzoate octaprenyltransferase (HBZOPT), EC 2.5.1.39
   4-hydroxybenzoate + all-trans-Octaprenyl diphosphate → 3-Octaprenyl-4-hydroxybenzoate + Diphosphate  (cytosol)
   Genes: 1005496.3.5114_4.peg

17. Octaprenyl-hydroxybenzoate decarboxylase (OPHBDC), EC 4.1.1.-
   3-Octaprenyl-4-hydroxybenzoate + H+ → 2-Octaprenylphenol + CO2  (cytosol)
   Genes: 1005496.3.4905_6.peg

18. 2-Octaprenylphenol hydroxylase (anaerobic) (OPHHX3)
   2-Octaprenylphenol + 2 ATP + 3 H2O + NAD+ → 2-Octaprenyl-6-hydroxyphenol + 2 ADP + 3 H+ + NADH + 2 phosphate  (cytosol)

19. 2 succinyl 6 hydroxy 2 4 cyclohexadiene 1 carboxylate synthase (2S6HCC), EC 4.2.99.20, 2.2.1.9
   2-Oxoglutarate + H+ + Isochorismate ⇌ 2-Succinyl-6-hydroxy-2,4-cyclohexadiene-1-carboxylate + CO2 + Pyruvate  (cytosol)

20. O-succinylbenzoate-CoA synthase (SUCBZS), EC 4.2.1.-
   2-Succinyl-6-hydroxy-2,4-cyclohexadiene-1-carboxylate → H2O + o-Succinylbenzoate  (cytosol)
   Genes: 1005496.3.3231.peg

21. o-succinylbenzoate-CoA ligase (SUCBZL), EC 6.2.1.26
   ATP + CoA + o-Succinylbenzoate → AMP + Diphosphate + O-Succinylbenzoyl-CoA  (cytosol)
   Genes: 1005496.3.3230.peg

22. 1,4-dihydroxy-2-naphthoyl-CoA synthase (DHNAS)
   H+ + O-Succinylbenzoyl-CoA → 1,4-Dihydroxy-2-naphthoyl-CoA + H2O  (cytosol)
   Genes: ECPA15_RS18025

23. 1,4-dihydroxy-2-naphthoyl-CoA hydrolase (NCOAH)
   1,4-Dihydroxy-2-naphthoyl-CoA + H2O → CoA + 1,4-Dihydroxy-2-naphthoate + H+  (cytosol)
   Genes: 1005496.3.2395.peg

24. naphthoate synthase (NPHS), EC 4.1.3.36
   O-Succinylbenzoyl-CoA → CoA + 1,4-Dihydroxy-2-naphthoate  (cytosol)
   Genes: 1005496.3.3232.peg

25. isochorismate synthase (ICHORS), EC 5.4.99.6
   chorismate ⇌ Isochorismate  (cytosol)
   Genes: 1005496.3.846.peg or 1005496.3.3235.peg

26. 2-succinyl-5-enolpyruvyl-6-hydroxy-3-cyclohexene-1-carboxylic-acid synthase (SEPHCHS), EC 2.2.1.9
   2-Oxoglutarate + H+ + Isochorismate → 2-Succinyl-5-enolpyruvyl-6-hydroxy-3-cyclohexene-1-carboxylate + CO2  (cytosol)
   Genes: 1005496.3.3234.peg

27. 2-succinyl-6-hydroxy-2,4-cyclohexadiene-1-carboxylate synthase (SHCHCS3), EC 4.2.99.20
   2-Succinyl-5-enolpyruvyl-6-hydroxy-3-cyclohexene-1-carboxylate → 2-Succinyl-6-hydroxy-2,4-cyclohexadiene-1-carboxylate + Pyruvate  (cytosol)
   Genes: 1005496.3.3233.peg